Pathway: Sulfur cycle - Halobacterium sp. DL1
KEGG pathway hdl01320
Organism: Halobacterium sp. DL1 (Prokaryotes > Archaea > Methanobacteriota > Halobacterium)
Genes are placed on KEGG's reference pathway by orthology. The organism may not use every step.
Class: Pathway map

Sulfur is one of the six most common chemical elements CHNOPS that constitute living organisms. This map shows a biogeochemical cycle of sulfur compounds and how different microorganisms are responsible for chemical transformations under different environments including atmospheric, hydrospheric and lithospheric environments. Details of chemical reactions and responsible enzymes are shown in map00920 for Sulfur metabolism. Here chemical transformations are represented by KEGG modules, including sulfur reduction from elemental sulfur to hydrogen sulfide by sulfur-reducing bacteria and archaea, sulfide oxidation from hydrogen sulfide to elemental sulfur by sulfur-oxidizing phototrophs, sulfur oxidataion from thiosulfate to sulfate by sulfur-oxidizing chemotrophs, dissimilatory sulfate reduction by sulfate-reducing bacteria and archaea, and assimilatory sulfate reduction by both prokaryotes and eukaryotes excluding animals.

Reactions:
- 3'-Phosphoadenylyl sulfate => Sulfite. Thioredoxin + 3'-Phosphoadenylyl sulfate <=> Thioredoxin disulfide + Sulfite + Adenosine 3',5'-bisphosphate (R02021, EC 1.8.4.8). Catalysed by phosphoadenosine phosphosulfate reductase: HALDL1_06465.
- Thiosulfate => Sulfate. Thiosulfate + 5 H2O + 8 Ferricytochrome c <=> 2 Sulfate + 8 Ferrocytochrome c + 10 H+ (R10151). Catalysed by S-sulfosulfanyl-L-cysteine sulfohydrolase: HALDL1_00195.
- Hydrogen sulfide => L-Cysteine. O-Acetyl-L-serine + Hydrogen sulfide <=> L-Cysteine + Acetate (R00897, EC 2.5.1.47). Catalysed by cysteine synthase: HALDL1_09945.

Modules complete in this genome:
- Cysteine biosynthesis, serine => cysteine (M00021)
